KBase model GCF_000202835.1: Phenylalanine, tyrosine and tryptophan biosynthesis
Organism: Acidiphilium multivorum AIU301
19 reactions and 15 genes.
The model file names no subsystems; reactions are grouped by the subsystem or pathway that their identifiers have in BiGG, VMH, KEGG or MetaCyc, so a group may be only a fragment of its pathway.

- ATP + Shikimate ⇌ ADP + H+ + 3-phosphoshikimate in the cytosol. ATP:shikimate 3-phosphotransferase (EC 2.7.1.71), encoded by ACMV_RS07500.
- Phosphoenolpyruvate + 3-phosphoshikimate ⇌ Phosphate + 5-O--1-Carboxyvinyl-3-phosphoshikimate in the cytosol. Phosphoenolpyruvate:3-phosphoshikimate 5-O-(1-carboxyvinyl)-transferase (EC 2.5.1.19), encoded by ACMV_RS00155.
- 5-O--1-Carboxyvinyl-3-phosphoshikimate → Phosphate + Chorismate in the cytosol. 5-O-(1-Carboxyvinyl)-3-phosphoshikimate phosphate-lyase (chorismate-forming) (EC 4.2.3.5), encoded by ACMV_RS06765.
- L-Glutamine + Chorismate → Pyruvate + L-Glutamate + H+ + Anthranilate in the cytosol. Chorismate pyruvate-lyase (amino-accepting) (EC 4.1.3.27), encoded by ACMV_RS06310 and ACMV_RS06315.
- Anthranilate + PRPP → PPi + H+ + N-5-phosphoribosyl-anthranilate in the cytosol. N-(5-Phospho-D-ribosyl)anthranilate:pyrophosphate phosphoribosyl-transferase (EC 2.4.2.18), encoded by ACMV_RS06310.
- N-5-phosphoribosyl-anthranilate ⇌ 1-(2-carboxyphenylamino)-1-deoxyribulose 5-phosphate in the cytosol. N-(5-Phospho-beta-D-ribosyl)anthranilate ketol-isomerase (EC 5.3.1.24), encoded by ACMV_RS08830.
- H+ + 1-(2-carboxyphenylamino)-1-deoxyribulose 5-phosphate → H2O + CO2 + Indoleglycerol phosphate in the cytosol. 1-(2-Carboxyphenylamino)-1-deoxy-D-ribulose-5-phosphate carboxy-lyase(cyclizing) (EC 4.1.1.48), encoded by ACMV_RS06305.
- Indoleglycerol phosphate ⇌ Glyceraldehyde3-phosphate + indol in the cytosol. (1S,2R)-1-C-(indol-3-yl)glycerol 3-phosphate D-glyceraldehyde-3-phosphate-lyase (EC 4.1.2.8, 4.2.1.20), encoded by ACMV_RS06810 and ACMV_RS06805.
- L-Serine + indol → H2O + L-Tryptophan in the cytosol. L-serine hydro-lyase (adding indole; L-tryptophan-forming) (EC 4.2.1.122, 4.2.1.20), encoded by ACMV_RS06810 and ACMV_RS06805.
- NH3 + Chorismate → H2O + Pyruvate + H+ + Anthranilate in the cytosol. chorismate pyruvate-lyase (amino-accepting; anthranilate-forming) (EC 4.1.3.27), encoded by ACMV_RS06310 and ACMV_RS06315.
- Chorismate → Prephenate in the cytosol. Chorismate pyruvatemutase (EC 5.4.99.5), no gene assigned.
- NAD + Prephenate → NADH + CO2 + p-hydroxyphenylpyruvate in the cytosol. Prephenate:NAD+ oxidoreductase(decarboxylating) (EC 1.3.1.12), encoded by ACMV_RS02630.
- NADP + Prephenate → NADPH + CO2 + p-hydroxyphenylpyruvate in the cytosol. Prephenate:NADP+ oxidoreductase(decarboxylating) (EC 1.3.1.13), encoded by ACMV_RS02630.
- H+ + Prephenate → H2O + CO2 + Phenylpyruvate in the cytosol. prephenate hydro-lyase (decarboxylating; phenylpyruvate-forming) (EC 4.2.1.51, 4.2.1.91), encoded by ACMV_RS06070.
- Oxaloacetate + Pretyrosine ⇌ L-Aspartate + Prephenate in the cytosol. L-arogenate:2-oxoglutarate aminotransferase (EC 2.6.1.57, 2.6.1.78), encoded by ACMV_RS02625.
- NADP + Shikimate ⇌ NADPH + H+ + 3-Dehydroshikimate in the cytosol. Shikimate:NADP+ 3-oxidoreductase (EC 1.1.1.25, 1.1.1.282), encoded by ACMV_RS15365.
- H2O + Phosphoenolpyruvate + D-Erythrose4-phosphate → Phosphate + DAHP in the cytosol. Phosphoenolpyruvate:D-erythrose-4-phosphate C-(1-carboxyvinyl)transferase (phosphate hydrolysing, 2-carboxy-2-oxoethyl-forming) (EC 2.5.1.54, 4.1.2.15), encoded by ACMV_RS11080.
- DAHP → Phosphate + 5-Dehydroquinate in the cytosol. 2-Dehydro-3-deoxy-D-arabino-heptonate 7-phosphate phosphate-lyase (cyclyzing) (EC 4.2.3.4), encoded by ACMV_RS07500.
- 5-Dehydroquinate → H2O + 3-Dehydroshikimate in the cytosol. 3-Dehydroquinate hydro-lyase (EC 4.2.1.10), encoded by ACMV_RS13440.

Genes: ACMV_RS06810, ACMV_RS06805, ACMV_RS07500, ACMV_RS02630, ACMV_RS06310, ACMV_RS06315, ACMV_RS15365, ACMV_RS06070, ACMV_RS06765, ACMV_RS02625, ACMV_RS08830, ACMV_RS00155, ACMV_RS13440, ACMV_RS11080, ACMV_RS06305